LPL_RA11 (Devlin-Moyer/macaw): Rubisco shunt
Organism: Lactiplantibacillus plantarum WCFS1
6 reactions and 8 genes.

- 2-phospho-D-glycerate <-> phosphoenolpyruvate + H2O in the system. enolase;phosphoglycerate enolase;phosphopyruvate hydratase (EC 4.2.1.11), encoded by lp_0792 or lp_1920.
- ADP + phosphoenolpyruvate + H+ -> ATP + pyruvate in the system. pyruvate kinase (EC 2.7.1.40), encoded by lp_1897.
- D-erythrose 4-phosphate + D-xylulose 5-phosphate <-> beta-D-fructofuranose 6-phosphate + D-glyceraldehyde 3-phosphate in the system. transketolase;D-fructose 6-phosphate:D-glyceraldehyde-3-phosphate glycolaldehydetransferase (EC 2.2.1.1), encoded by lp_1083 or lp_3135 or lp_3538.
- Sedoheptulose7-phosphate + D-glyceraldehyde 3-phosphate <-> ribose-5-phosphate + D-xylulose 5-phosphate in the system. sedoheptulose-7-phosphate:D-glyceraldehyde-3-phosphate glycoaldehyde transferase;transketolase (EC 2.2.1.1), encoded by lp_1083 or lp_3135 or lp_3538.
- ribose-5-phosphate <-> D-ribulose 5-phosphate in the system. ribose-5-phosphate isomerase A;ribose 5-phosphate isomerase (EC 5.3.1.6), encoded by lp_0602.
- D-ribulose 5-phosphate <-> D-xylulose 5-phosphate in the system. ribulose phosphate 3-epimerase;ribulose-phosphate 3-epimerase;pentose-5-phosphate 3-epimerase (EC 5.1.3.1), encoded by lp_1621.

Genes: lp_1083, lp_3135, lp_3538, lp_1621, lp_0792, lp_1920, lp_0602, lp_1897